One subsystem of Roseibacterium-elongatum (paromita98/RECONSTRUCTION-OF-GENOME-SCALE-METABOLIC-MODEL), a genome-scale metabolic model of Roseicyclus elongatus: 20 reactions and 16 genes.

1. (S)-Malate:CoA ligase (ADP-forming), EC 6.2.1.9
   ATP + CoA + L-Malate → Phosphate + ADP + Malyl-CoA  (cytosol)
   Genes: (NZ_CP004372_1_1671487_1672677 or NZ_CP004372_1_2182905_2184026) and (NZ_CP004372_1_1672686_1673549 or NZ_CP004372_1_2184096_2184971)

2. (3S)-3-carboxy-3-hydroxypropanoyl-CoA glyoxylate-lyase (acetyl-CoA-forming), EC 4.1.3.24
   Malyl-CoA ⇌ Glyoxalate + Acetyl-CoA  (cytosol)
   Genes: NZ_CP004372_1_1438303_1439256 or NZ_CP004372_1_2181912_2182844

3. Acetyl-CoA:acetyl-CoA C-acetyltransferase, EC 2.3.1.9
   2 Acetyl-CoA ⇌ CoA + Acetoacetyl-CoA  (cytosol)
   Genes: NZ_CP004372_1_2277660_2278862 or NZ_CP004372_1_3500904_3502112 or NZ_CP004372_1_807003_805837 or NZ_CP004372_1_977995_976835

4. (R)-3-Hydroxybutanoyl-CoA:NADP+ oxidoreductase, EC 1.1.1.36
   H+ + NADPH + Acetoacetyl-CoA → NADP + (R)-3-Hydroxybutanoyl-CoA  (cytosol)
   Genes: NZ_CP004372_1_2295859_2297715 or NZ_CP004372_1_3503063_3505222

5. (3R)-3-Hydroxybutanoyl-CoA hydro-lyase, EC 4.2.1.55
   (R)-3-Hydroxybutanoyl-CoA ⇌ H2O + Crotonyl-CoA  (cytosol)

6. (S)-3-Hydroxybutanoyl-CoA hydro-lyase, EC 4.2.1.55
   (S)-3-Hydroxybutyryl-CoA ⇌ H2O + Crotonyl-CoA  (cytosol)

7. rxn03874, EC 4.2.1.55
   H2O + H+ + Crotonyl-CoA ⇌ 3-Hydroxybutanoyl-CoA  (cytosol)

8. ethylmalonyl-CoA:NADP+ oxidoreductase (decarboxylating), EC 1.3.1.85
   5 H+ + CO2 + NADPH + Crotonyl-CoA → NADP + Ethylmalonyl-CoA  (cytosol)
   Genes: NZ_CP004372_1_1651761_1650472

9. (S)-3-Hydroxybutanoyl-CoA:NADP+ oxidoreductase, EC 1.1.1.36
   2 H+ + NADPH + Acetoacetyl-CoA → NADP + 3-Hydroxybutanoyl-CoA  (cytosol)
   Genes: NZ_CP004372_1_2295859_2297715 or NZ_CP004372_1_3503063_3505222 or NZ_CP004372_1_1494604_1493771

10. 3_Hydroxybutyryl_CoA_reductase, EC 1.1.1.36
   NAD + M_3_Hydroxybutyryl_CoA ⇌ 2 H+ + NADH + Acetoacetyl-CoA  (cytosol)
   Genes: NZ_CP004372_1_2295859_2297715 or NZ_CP004372_1_3503063_3505222

11. butanoyl-CoA:acetyl-CoA C-butanoyltransferase, EC 2.3.1.9, 2.3.1.16
   Acetyl-CoA + Butyryl-CoA ⇌ CoA + 3-Oxohexanoyl-CoA  (cytosol)
   Genes: NZ_CP004372_1_2277660_2278862

12. (3R)-3-Hydroxyacyl-CoA:NADP+ oxidoreductase, EC 1.1.1.36
   H+ + NADPH + 3-Oxohexanoyl-CoA ⇌ NADP + (R)-Hydroxyhexanoyl-CoA  (cytosol)
   Genes: NZ_CP004372_1_2295859_2297715 or NZ_CP004372_1_3503063_3505222

13. L-erythro-3-Methylmalyl-CoA glyoxylate-lyase (propanoyl-CoA-forming), EC 4.1.3.24
   H+ + Glyoxalate + Propionyl-CoA ⇌ L-erythro-3-Methylmalyl-CoA  (cytosol)
   Genes: NZ_CP004372_1_1438303_1439256 or NZ_CP004372_1_2181912_2182844

14. rxn03440, EC 4.2.1.148
   L-erythro-3-Methylmalyl-CoA ⇌ H2O + Mesaconyl-CoA  (cytosol)
   Genes: NZ_CP004372_1_1665724_1664702

15. Methylmalonyl-CoA epimerase, EC 5.1.99.1
   L-methylmalonyl-CoA ⇌ D-methylmalonyl-CoA  (cytosol)
   Genes: NZ_CP004372_1_72079_71678

16. (3R)-3-Hydroxyacyl-CoA:NADP+ oxidoreductase, EC 1.1.1.36
   NADP + (R)-3-Hydroxyacyl-CoA ⇌ H+ + NADPH + 3-Oxoacyl-CoA  (cytosol)
   Genes: NZ_CP004372_1_2295859_2297715 or NZ_CP004372_1_3503063_3505222

17. (3R)-3-Hydroxyacyl-CoA:NADP+ oxidoreductase, EC 1.1.1.36
   H+ + NADPH + 3-Oxodecanoyl-CoA ⇌ NADP + (R)-Hydroxydecanoyl-CoA  (cytosol)
   Genes: NZ_CP004372_1_2295859_2297715 or NZ_CP004372_1_3503063_3505222

18. (R)-Hydroxyacyl-CoA:NADP oxidoreductase, EC 1.1.1.36
   H+ + NADPH + 3-Oxododecanoyl-CoA ⇌ NADP + (R)-3-Hydroxydodecanoyl-CoA  (cytosol)
   Genes: NZ_CP004372_1_2295859_2297715 or NZ_CP004372_1_3503063_3505222

19. (3R)-3-Hydroxyacyl-CoA:NADP+ oxidoreductase, EC 1.1.1.36
   H+ + NADPH + 3-Oxotetradecanoyl-CoA ⇌ NADP + (R)-3-hydroxytetradecanoyl-coa  (cytosol)
   Genes: NZ_CP004372_1_2295859_2297715 or NZ_CP004372_1_3503063_3505222

20. (3R)-3-Hydroxyacyl-CoA:NADP+ oxidoreductase, EC 1.1.1.36
   H+ + NADPH + 3-Oxooctanoyl-CoA ⇌ NADP + (R)-Hydroxyoctanoyl-CoA  (cytosol)
   Genes: NZ_CP004372_1_2295859_2297715 or NZ_CP004372_1_3503063_3505222

Genes: NZ_CP004372_1_2277660_2278862, NZ_CP004372_1_3500904_3502112, NZ_CP004372_1_807003_805837, NZ_CP004372_1_977995_976835, NZ_CP004372_1_1438303_1439256, NZ_CP004372_1_2181912_2182844, NZ_CP004372_1_1671487_1672677, NZ_CP004372_1_2182905_2184026, NZ_CP004372_1_1672686_1673549, NZ_CP004372_1_2184096_2184971, NZ_CP004372_1_2295859_2297715, NZ_CP004372_1_3503063_3505222, NZ_CP004372_1_72079_71678, NZ_CP004372_1_1665724_1664702, NZ_CP004372_1_1494604_1493771, NZ_CP004372_1_1651761_1650472

Subsystem: ethylmalonyl-CoA pathway